Cardiolipin Biosynthesis CL(20:5(5Z,8Z,11Z,14Z,17Z)/18:2(9Z,12Z)/22:5(4Z,7Z,10Z,13Z,16Z)/18:0) (SMP0243189)

Organism: Homo sapiens
Category: Metabolite Pathway / Metabolic

Description
Cardiolipin (CL) is an important component of the inner mitochondrial membrane where it constitutes about 20% of the total lipid composition. It is essential for the optimal function of numerous enzymes that are involved in mitochondrial energy metabolism (Wikipedia). Cardiolipin biosynthesis occurs mainly in the mitochondria, but there also exists an alternative synthesis route for CDP-diacylglycerol that takes place in the endoplasmic reticulum. This second route may supplement this pathway. All membrane-localized enzymes are coloured dark green in the image. First, dihydroxyacetone phosphate (or glycerone phosphate) from glycolysis is used by the cytosolic enzyme glycerol-3-phosphate dehydrogenase [NAD(+)] to synthesize sn-glycerol 3-phosphate. Second, the mitochondrial outer membrane enzyme glycerol-3-phosphate acyltransferase esterifies an acyl-group to the sn-1 position of sn-glycerol 3-phosphate to form 1-acyl-sn-glycerol 3-phosphate (lysophosphatidic acid or LPA). Third, the enzyme 1-acyl-sn-glycerol-3-phosphate acyltransferase converts LPA into phosphatidic acid (PA or 1,2-diacyl-sn-glycerol 3-phosphate) by esterifying an acyl-group to the sn-2 position of the glycerol backbone. PA is then transferred to the inner mitochondrial membrane to continue cardiolipin synthesis. Fourth, magnesium-dependent phosphatidate cytidylyltransferase catalyzes the conversion of PA into CDP-diacylglycerol. Fifth, CDP-diacylglycerol--glycerol-3-phosphate 3-phosphatidyltransferase synthesizes phosphatidylglycerophosphate (PGP). Sixth, phosphatidylglycerophosphatase and protein-tyrosine phosphatase dephosphorylates PGP to form phosphatidylglycerol (PG). Last, cardiolipin synthase catalyzes the synthesis of cardiolipin by transferring a phosphatidyl group from a second CDP-diacylglycerol to PG. It requires a divalent metal cation cofactor.

Reactions among these elements
1. Dihydroxyacetone phosphate + NADH => Glycerol 3-phosphate + NAD; catalyst: Glycerol-3-phosphate dehydrogenase [NAD(+)], cytoplasmic (GPD1)
2. Eicosapentaenoyl-CoA + Glycerol 3-phosphate => Coenzyme A + LysoPA(20:5(5Z,8Z,11Z,14Z,17Z)/0:0); catalyst: Glycerol-3-phosphate acyltransferase (GPAM)

Proteins
Glycerol-3-phosphate dehydrogenase [NAD(+)], cytoplasmic (GPD1, P21695); 1-Acyl-sn-glycerol-3-phosphate acyltransferase epsilon (AGPAT5, Q9NUQ2); Phosphatidate cytidylyltransferase 2 (CDS2, O95674); CDP-diacylglycerol--glycerol-3-phosphate 3-phosphatidyltransferase, mitochondrial (PGS1, Q32NB8); Phosphatidylglycerophosphatase and protein-tyrosine phosphatase 1 (PTPMT1, Q8WUK0); Cardiolipin synthase (CRLS1, Q9UJA2); Glycerol-3-phosphate acyltransferase

Genes in the diagram
GPAM

Metabolites
CDP-DG(22:5(4Z,7Z,10Z,13Z,16Z)/18:0); Coenzyme A; Cytidine monophosphate; Cytidine triphosphate; Dihydroxyacetone phosphate; Eicosapentaenoyl-CoA; Glycerol 3-phosphate; Hydrogen Ion; Linoleoyl-CoA; LysoPA(20:5(5Z,8Z,11Z,14Z,17Z)/0:0); NAD; NADH; PA(20:5(5Z,8Z,11Z,14Z,17Z)/18:2(9Z,12Z)); PG(16:0/16:0); Phosphate; Pyrophosphate; Water

References
PMID 16678169, PMID 21173190, PMID 22409430, PMID 16460752, PMID 24549054, PMID 7772607, PMID 14702039, PMID 17974005